Fatty Acid Oxidation (Hexanoate) (SMP0531714)

Organism: Escherichia coli K-12
Category: Metabolite Pathway / Metabolic
Propagated by homology from SMP0001035

Summary
Fatty acid oxidation is also known as beta-oxidation. Fatty acids are an important energy source because they are anhydrous and can be reduced. Fatty acids are good sources of energy as they yield more energy than carbohydrates. The fatty acid oxidation pathway degrades fatty acids into acetyl-CoA under anaerobic and aerobic conditions. Enzymes of this pathway can process short and long chain fatty acids. The first step in the pathway is the conversion of acyl-CoA to enoyl-CoA. The pathway continues in a cycle, each turn removing two carbon atoms from the input acyl-CoA to produce acetyl-CoA. Each turn also produces NADH.

References
PMID 9748275, PMID 9097039, PMID 9278503, PMID 16738553, PMID 9205837, PMID 2191949, PMID 2204034, PMID 1699931, PMID 19165319